Biopterin metabolism in Homo sapiens
Subsystem of blankName (saracardoso/Metabolic_Models), a genome-scale metabolic model of Homo sapiens. It holds 27 reactions and 12 genes.

reaction | equation | compartment | EC | gene rule | PMID
MAR04160 | GTP + H2O → 6-[(1S,2R)-1,2-dihydroxy-3-triphosphooxypropyl]-7,8-dihydropterin + formate + H+ | cytosol | 3.5.4.16 | GCH1 | 10727395
MAR04163 | 6-[(1S,2R)-1,2-dihydroxy-3-triphosphooxypropyl]-7,8-dihydropterin → 6-pyruvoyltetrahydropterin + triphosphate | cytosol | 4.2.3.12 | PTS | 7493990
MAR04165 | 6-pyruvoyltetrahydropterin + 2 H+ + 2 NADPH ⇌ 2 NADP+ + tetrahydrobiopterin | cytosol | 1.1.1.153 | SPR | -
MAR04523 | dihydrobiopterin + H+ + NADPH ⇌ NADP+ + tetrahydrobiopterin | cytosol | 1.5.1.34 | QDPR | 7317032
L-Tryptophan, Tetrahydrobiopterin:Oxygen Oxidoreductase (5-Hydroxylating) | O2 + tetrahydrobiopterin + tryptophan → 5-hydroxy-L-tryptophan + dihydrobiopterin + H2O | cytosol | 1.14.16.4 | TPH1 or TPH2 | -
MAR08740 | 5-methyl-THF + dihydrobiopterin → 5,10-methylene-THF + H+ + tetrahydrobiopterin | cytosol | - | - | - Closed in the default model.
MAR04166 | 6-pyruvoyltetrahydropterin + H+ + NADPH → 6-lactoyl-5,6,7,8-tetrahydropterin + NADP+ | cytosol | 1.1.1.153, 1.1.1.220 | SPR | 1883349, 2511841 Closed in the default model.
MAR04167 | 6-lactoyl-5,6,7,8-tetrahydropterin + H+ + NADPH → NADP+ + tetrahydrobiopterin | cytosol | 1.1.1.153 | SPR | 1883349 Closed in the default model.
MAR04816 | 6-[(1S,2R)-1,2-dihydroxy-3-triphosphooxypropyl]-7,8-dihydropterin + 3 H2O → dihydroneopterin + 2 H+ + 3 Pi | cytosol | 3.1.3.1 | ALPL or ALPP or ALPG or ALPI | 1730777 Closed in the default model.
MAR04833 | 2,5-diaminopyrimidine nucleoside triphosphate + formate + H+ → formamidopyrimidine nucleoside triphosphate + H2O | cytosol | 3.5.4.16 | GCH1 | 10727395 Closed in the default model.
MAR04162 | GTP + H2O → 6-[(1S,2R)-1,2-dihydroxy-3-triphosphooxypropyl]-7,8-dihydropterin + formate + H+ | nucleus | 3.5.4.16 | GCH1 | 10727395
MAR08738 | 6-[(1S,2R)-1,2-dihydroxy-3-triphosphooxypropyl]-7,8-dihydropterin → 6-pyruvoyltetrahydropterin + triphosphate | nucleus | 4.2.3.12 | PTS | -
MAR08739 | 6-pyruvoyltetrahydropterin + 2 H+ + 2 NADPH → 2 NADP+ + tetrahydrobiopterin | nucleus | 1.1.1.153 | SPR | -
MAR04834 | 2,5-diaminopyrimidine nucleoside triphosphate + formate + H+ → formamidopyrimidine nucleoside triphosphate + H2O | nucleus | 3.5.4.16 | GCH1 | 10727395 Closed in the default model.
MAR04169 | GTP + H2O → formamidopyrimidine nucleoside triphosphate | cytosol | 3.5.4.16 | GCH1 | 10727395 Closed in the default model.
MAR04170 | GTP + H2O → formamidopyrimidine nucleoside triphosphate | nucleus | 3.5.4.16 | GCH1 | 10727395 Closed in the default model.
MAR04539 | 4alpha-hydroxytetrahydrobiopterin → H2O + O2-4a-cyclic-tetrahydrobiopterin | cytosol | 4.2.1.96 | PCBD2 or PCBD1 | 10727395, 8921004, 10727395, 10727395, 10727395 Closed in the default model.
MAR04541 | O2-4a-cyclic-tetrahydrobiopterin → quinonoid dihydrobiopterin | cytosol | 4.2.1.96 | PCBD2 or PCBD1 | - Closed in the default model.
MAR04543 | 4alpha-hydroxytetrahydrobiopterin ⇌ H2O + quinonoid dihydrobiopterin | cytosol | 4.2.1.96 | PCBD2 or PCBD1 | 1988938, 1355046, 10727395
MAR04540 | 4alpha-hydroxytetrahydrobiopterin → H2O + O2-4a-cyclic-tetrahydrobiopterin | nucleus | 4.2.1.96 | PCBD2 or PCBD1 | 10727395, 8921004, 10727395, 10727395, 10727395 Closed in the default model.
MAR04542 | O2-4a-cyclic-tetrahydrobiopterin → quinonoid dihydrobiopterin | nucleus | 4.2.1.96 | PCBD2 or PCBD1 | 8921004 Closed in the default model.
MAR04544 | 4alpha-hydroxytetrahydrobiopterin → H2O + quinonoid dihydrobiopterin | nucleus | 4.2.1.96 | PCBD2 or PCBD1 | 1988938, 1355046, 10727395 Closed in the default model.
MAR04817 | 2,5-diamino-6-(5-triphosphoryl-3,4-trihydroxy-2-oxopentyl)-amino-4-oxopyrimidine → 6-[(1S,2R)-1,2-dihydroxy-3-triphosphooxypropyl]-7,8-dihydropterin + H2O | cytosol | 3.5.4.16 | GCH1 | 10727395 Closed in the default model.
MAR04818 | 2,5-diamino-6-(5-triphosphoryl-3,4-trihydroxy-2-oxopentyl)-amino-4-oxopyrimidine → 6-[(1S,2R)-1,2-dihydroxy-3-triphosphooxypropyl]-7,8-dihydropterin + H2O | nucleus | 3.5.4.16 | GCH1 | 10727395 Closed in the default model.
MAR04835 | 2,5-diamino-6-(5-triphosphoryl-3,4-trihydroxy-2-oxopentyl)-amino-4-oxopyrimidine → 2,5-diaminopyrimidine nucleoside triphosphate | cytosol | 3.5.4.16 | GCH1 | 10727395 Closed in the default model.
MAR04836 | 2,5-diamino-6-(5-triphosphoryl-3,4-trihydroxy-2-oxopentyl)-amino-4-oxopyrimidine → 2,5-diaminopyrimidine nucleoside triphosphate | nucleus | 3.5.4.16 | GCH1 | 10727395 Closed in the default model.
MAR08538 | 4alpha-hydroxytetrahydrobiopterin → dihydrobiopterin + H2O | cytosol | 4.2.1.96 | PCBD2 or PCBD1 | - Closed in the default model.

Genes: GCH1, PTS, SPR, QDPR, PCBD2, PCBD1, ALPL, ALPP, ALPG, ALPI, TPH1, TPH2